Murein Recycling in Phocaeicola abscessus CCUG 55929
Subsystem of EMBL GEMs Phocaeicola abscessus CCUG 55929, a genome-scale metabolic model of Phocaeicola abscessus CCUG 55929. It holds 14 reactions and 12 genes.
The model file names no subsystems; reactions are grouped by the subsystem or pathway that their identifiers have in BiGG, VMH, KEGG or MetaCyc, so a group may be only a fragment of its pathway.

1. D alanine D alanine dipeptidase, EC 3.4.13.22
   D-Alanyl-D-alanine + H2O → 2 D-Alanine  (periplasm)

2. L-alanyl-gamma-L-glutamate peptidase, EC 3.4.13.18
   L-alanine-L-glutamate + H2O → L-Alanine + L-Glutamate  (cytosol)
   Genes: BN102_RS08115 [WP_036787871_1]

3. Murein D,D-endopeptidase (murein5px4p) (periplasm)
   H2O + Two disacharide linked murein units, pentapeptide crosslinked tetrapeptide (A2pm->D-ala) (middle of chain) → Two linked disacharide pentapeptide and tetrapeptide murein units (uncrosslinked, middle of chain)  (periplasm)
   Genes: dacB [WP_019207337_1]

4. Murein D,D-endopeptidase (murein4px4px4p) (periplasm)
   H2O + Three disacharide linked murein units (tetrapeptide crosslinked tetrapeptide (A2pm->D-ala) & tetrapeptide corsslinked tetrapeptide (A2pm->D-ala)) (middle of chain) → Three disacharide linked murein units (tetrapeptide crosslinked tetrapeptide (A2pm->D-ala), one uncrosslinked tetrapaptide) (middle of chain)  (periplasm)
   Genes: dacB [WP_019207337_1]

5. Murein lytic transglycosylase (murein4px4p4p) (periplasm)
   Three disacharide linked murein units (tetrapeptide crosslinked tetrapeptide (A2pm->D-ala), one uncrosslinked tetrapaptide) (middle of chain) → N-Acetyl-D-glucosamine(anhydrous)N-Acetylmuramyl-tetrapeptide + Two disacharide linked murein units, tetrapeptide corsslinked tetrapeptide (A2pm->D-ala) (middle of chain)  (periplasm)
   Genes: BN102_RS04780 [WP_019207952_1] or BN102_RS06910 [WP_019208391_1]

6. N-Acetyl-D-glucosamine(anhydrous)N-Acetylmuramyl-tetrapeptide amidase (periplasm)
   N-Acetyl-D-glucosamine(anhydrous)N-Acetylmuramyl-tetrapeptide + H2O → L-alanine-D-glutamate-meso-2,6-diaminoheptanedioate-D-alanine + N-Acetyl-D-glucosamine(anhydrous)N-Acetylmuramic acid  (periplasm)
   Genes: BN102_RS05355 [WP_019208074_1]

7. Tetrapeptide L,D-carboxypeptidase (periplasm)
   L-alanine-D-glutamate-meso-2,6-diaminoheptanedioate-D-alanine + H2O → L-alanine-D-glutamate-meso-2,6-diaminoheptanedioate + D-Alanine  (periplasm)

8. Murein D,D-endopeptidase (murein4px4p) (periplasm)
   H2O + Two disacharide linked murein units, tetrapeptide corsslinked tetrapeptide (A2pm->D-ala) (middle of chain) → Two linked disacharide tetrapeptide murein units (uncrosslinked, middle of chain)  (periplasm)
   Genes: dacB [WP_019207337_1]

9. Murein lytic transglycosylase (murein4p4p) (periplasm)
   Two linked disacharide tetrapeptide murein units (uncrosslinked, middle of chain) → 2 N-Acetyl-D-glucosamine(anhydrous)N-Acetylmuramyl-tetrapeptide  (periplasm)
   Genes: BN102_RS04780 [WP_019207952_1] or BN102_RS06910 [WP_019208391_1]

10. Murein L,D-endopeptidase (murein3px3p) (periplasm)
   H2O + Two disacharide linked murein units, tripeptide crosslinked tripeptide (A2pm->A2pm) (middle of chain) → Two linked disacharide tripeptide murein units (uncrosslinked, middle of chain)  (periplasm)
   Genes: BN102_RS02670 [WP_019207527_1] or BN102_RS03780 [WP_019207756_1] or BN102_RS06925 [WP_019208394_1] or sppA [WP_019208521_1] or BN102_RS10195 [WP_019209049_1] or BN102_RS03510 [WP_021312109_1] or BN102_RS03420 [WP_083867178_1]

11. Murein lytic transglycosylase (murein3p3p) (periplasm)
   Two linked disacharide tripeptide murein units (uncrosslinked, middle of chain) → 2 N-Acetyl-D-glucosamine(anhydrous)N-Acetylmuramyl-tripeptide  (periplasm)
   Genes: BN102_RS04780 [WP_019207952_1] or BN102_RS06910 [WP_019208391_1]

12. N-Acetyl-D-glucosamine(anhydrous)N-Acetylmuramyl-tripeptide amidase (periplasm)
   N-Acetyl-D-glucosamine(anhydrous)N-Acetylmuramyl-tripeptide + H2O → L-alanine-D-glutamate-meso-2,6-diaminoheptanedioate + N-Acetyl-D-glucosamine(anhydrous)N-Acetylmuramic acid  (periplasm)
   Genes: BN102_RS05355 [WP_019208074_1]

13. Murein L,D-endopeptidase (murein5px3p) (periplasm)
   H2O + Two disacharide linked murein units, pentapeptide corsslinked tripeptide (A2pm->A2pm) (middle of chain) → Two linked disacharide pentapeptide and tripeptide murein units (uncrosslinked, middle of chain)  (periplasm)
   Genes: BN102_RS02670 [WP_019207527_1] or BN102_RS03780 [WP_019207756_1] or BN102_RS06925 [WP_019208394_1] or sppA [WP_019208521_1] or BN102_RS10195 [WP_019209049_1] or BN102_RS03510 [WP_021312109_1] or BN102_RS03420 [WP_083867178_1]

14. Murein lytic transglycosylase (murein4p3p) (periplasm)
   Two linked disacharide tetrapeptide and tripeptide murein units (uncrosslinked, middle of chain) → N-Acetyl-D-glucosamine(anhydrous)N-Acetylmuramyl-tripeptide + N-Acetyl-D-glucosamine(anhydrous)N-Acetylmuramyl-tetrapeptide  (periplasm)
   Genes: BN102_RS04780 [WP_019207952_1] or BN102_RS06910 [WP_019208391_1]